Methylibium_0 (cgj-tang/MAMBO_MCMC_run): Reactions with no subsystem (part 2 of 3)
Organism: an organism or community that the file does not name
377 reactions and 257 genes.

126. isoheptadecanoyl-CDPdiacylglycerol:sn-glycerol-3-phosphate 3-phosphatidyltransferase (rxn10259_c0), EC 2.7.8.5
   Glycerol-3-phosphate + CDP-1,2-diisoheptadecanoylglycerol <-> CMP + Diisoheptadecanoylphosphatidylglycerophosphate  (cytosol_0)
   Genes: kb|g.1421.peg.366

127. isoheptadecanoyl-Phosphatidylglycerophosphate phosphohydrolase (rxn10265_c0), EC 3.1.3.27
   H2O + Diisoheptadecanoylphosphatidylglycerophosphate -> Phosphate + H+ + Diisoheptadecanoylphosphatidylglycerol  (cytosol_0)
   Genes: (kb|g.1421.peg.1095) or (kb|g.1421.peg.1058)

128. isoheptadecanoyl-CDPdiacylglycerol-serine O-phosphatidyltransferase (rxn10226_c0), EC 2.7.8.8
   L-Serine + CDP-1,2-diisoheptadecanoylglycerol -> CMP + H+ + Diisoheptadecanoylphosphatidylserine  (cytosol_0)
   Genes: (kb|g.1421.peg.1141) or (kb|g.1421.peg.1804)

129. isoheptadecanoyl-phosphatidylserine decarboxylase (rxn10232_c0), EC 4.1.1.65
   2 H+ + Diisoheptadecanoylphosphatidylserine <-> CO2 + Diisoheptadecanoylphosphatidylethanolamine  (cytosol_0)
   Genes: kb|g.1421.peg.1188

130. isoheptadecanoyl-glycerol-3-phosphate O-acyltransferase (rxn10205_c0), EC 2.3.1.15
   Glycerol-3-phosphate + fa11coa -> CoA + 1-isoheptadecanoyl-sn-glycerol 3-phosphate  (cytosol_0)
   Genes: (kb|g.1421.peg.1394) and (kb|g.1421.peg.3268)

131. [Acyl-carrier-protein] acetyltransferase (rxn12933_c0)
   Lauroyl-CoA + ACP -> CoA + Dodecanoyl-ACP  (cytosol_0)
   Genes: unknown gene

132. 1-tetradecanoyl-sn-glycerol 3-phosphate O-acyltransferase (n-C12:0) (rxn08083_c0), EC 2.3.1.51
   Dodecanoyl-ACP + 1-dodecanoyl-sn-glycerol 3-phosphate -> ACP + 1,2-didodecanoyl-sn-glycerol 3-phosphate  (cytosol_0)
   Genes: (kb|g.1421.peg.3208) or (kb|g.1421.peg.3278)

133. diacylglycerol kinase (n-C12:0) (rxn08294_c0), EC 2.7.1.107
   ATP + 1,2-Diacyl-sn-glycerol didodecanoyl <-> ADP + 1,2-didodecanoyl-sn-glycerol 3-phosphate  (cytosol_0)
   Genes: kb|g.1421.peg.1317

134. Phospholipase A2 (phosphatidate, n-C12:0) (periplasm) (rxn09144_c0), EC 3.1.1.4
   H2O + 1,2-didodecanoyl-sn-glycerol 3-phosphate <-> H+ + ddca + 1-dodecanoyl-sn-glycerol 3-phosphate  (cytosol_0)
   Genes: kb|g.1421.peg.2382

135. Phospholipase A2 (phosphatidylglycerol, n-C12:0) (periplasm) (rxn09158_c0), EC 3.1.1.4
   H2O + Phosphatidylglycerol didodecanoyl <-> H+ + ddca + 1-Acyl-sn-glycero-3-phosphoglycerol dodecanoyl  (cytosol_0)
   Genes: kb|g.1421.peg.2382

136. Phospholipase A1 (phosphatidylethanolamine, n-C12:0) (periplasm) (rxn09130_c0), EC 3.1.1.32
   H2O + phosphatidylethanolamine didodecanoyl <-> H+ + ddca + 2-Acyl-sn-glycero-3-phosphoethanolamine dodecanoyl  (cytosol_0)
   Genes: kb|g.1421.peg.2382

137. Phospholipase A1 (phosphatidylglycerol, n-C12:0) (periplasm) (rxn09137_c0), EC 3.1.1.32
   H2O + Phosphatidylglycerol didodecanoyl <-> H+ + ddca + 2-Acyl-sn-glycero-3-phosphoglycerol dodecanoyl  (cytosol_0)
   Genes: kb|g.1421.peg.2382

138. Phospholipase A2 (phosphatidylethanolamine, n-C12:0) (periplasm) (rxn09151_c0), EC 3.1.1.4
   H2O + phosphatidylethanolamine didodecanoyl <-> H+ + ddca + 1-Acyl-sn-glycero-3-phosphoethanolamine dodecanoyl  (cytosol_0)
   Genes: kb|g.1421.peg.2382

139. Phospholipase A1 (phosphatidate, n-C12:0) (periplasm) (rxn09123_c0), EC 3.1.1.32
   H2O + 1,2-didodecanoyl-sn-glycerol 3-phosphate <-> H+ + ddca + 2-dodecanoyl-sn-glycerol 3-phosphate  (cytosol_0)
   Genes: kb|g.1421.peg.2382

140. CDP-diacylglycerol synthetase (n-C12:0) (rxn08306_c0), EC 2.7.7.41
   CTP + 1,2-didodecanoyl-sn-glycerol 3-phosphate <-> PPi + CDP-1,2-didodecanoylglycerol  (cytosol_0)
   Genes: (kb|g.1421.peg.114) or (kb|g.1421.peg.3725)

141. Phosphatidylglycerol synthase (n-C12:0) (rxn09108_c0), EC 2.7.8.5
   Glycerol-3-phosphate + CDP-1,2-didodecanoylglycerol <-> CMP + Phosphatidylglycerophosphate didodecanoyl  (cytosol_0)
   Genes: kb|g.1421.peg.366

142. phosphatidylglycerol phosphate phosphatase (n-C14:0) (rxn09101_c0), EC 3.1.3.27
   H2O + Phosphatidylglycerophosphate didodecanoyl -> Phosphate + H+ + Phosphatidylglycerol didodecanoyl  (cytosol_0)
   Genes: (kb|g.1421.peg.1095) or (kb|g.1421.peg.1058)

143. Phosphatidylserine syntase (n-C12:0) (rxn09205_c0), EC 2.7.8.8
   L-Serine + CDP-1,2-didodecanoylglycerol -> CMP + H+ + phosphatidylserine didodecanoyl  (cytosol_0)
   Genes: (kb|g.1421.peg.1141) or (kb|g.1421.peg.1804)

144. Phosphatidylserine decarboxylase (n-C12:0) (rxn09197_c0), EC 4.1.1.65
   2 H+ + phosphatidylserine didodecanoyl <-> CO2 + phosphatidylethanolamine didodecanoyl  (cytosol_0)
   Genes: kb|g.1421.peg.1188

145. glycerol-3-phosphate acyltransferase (C12:0) (rxn08546_c0), EC 2.3.1.15
   Glycerol-3-phosphate + Dodecanoyl-ACP -> ACP + 1-dodecanoyl-sn-glycerol 3-phosphate  (cytosol_0)
   Genes: (kb|g.1421.peg.1394) and (kb|g.1421.peg.3268)

146. diacylglycerol kinase (n-C14:0) (rxn08295_c0), EC 2.7.1.107
   ATP + 1,2-Diacyl-sn-glycerol ditetradecanoyl <-> ADP + 1,2-ditetradecanoyl-sn-glycerol 3-phosphate  (cytosol_0)
   Genes: kb|g.1421.peg.1317

147. CDP-diacylglycerol synthetase (n-C14:0) (rxn08307_c0), EC 2.7.7.41
   CTP + 1,2-ditetradecanoyl-sn-glycerol 3-phosphate <-> PPi + CDP-1,2-ditetradecanoylglycerol  (cytosol_0)
   Genes: (kb|g.1421.peg.114) or (kb|g.1421.peg.3725)

148. Phosphatidylserine syntase (n-C14:0) (rxn09206_c0), EC 2.7.8.8
   L-Serine + CDP-1,2-ditetradecanoylglycerol -> CMP + H+ + phosphatidylserine ditetradecanoyl  (cytosol_0)
   Genes: (kb|g.1421.peg.1141) or (kb|g.1421.peg.1804)

149. Phosphatidylserine decarboxylase (n-C14:0) (rxn09198_c0), EC 4.1.1.65
   2 H+ + phosphatidylserine ditetradecanoyl <-> CO2 + phosphatidylethanolamine ditetradecanoyl  (cytosol_0)
   Genes: kb|g.1421.peg.1188

150. Phosphatidylglycerol synthase (n-C14:0) (rxn09109_c0), EC 2.7.8.5
   Glycerol-3-phosphate + CDP-1,2-ditetradecanoylglycerol <-> CMP + Phosphatidylglycerophosphate ditetradecanoyl  (cytosol_0)
   Genes: kb|g.1421.peg.366

151. phosphatidylglycerol phosphate phosphatase (n-C14:0) (rxn09102_c0), EC 3.1.3.27
   H2O + Phosphatidylglycerophosphate ditetradecanoyl -> Phosphate + H+ + Phosphatidylglycerol ditetradecanoyl  (cytosol_0)
   Genes: (kb|g.1421.peg.1095) or (kb|g.1421.peg.1058)

152. 4-methyl-3-oxo-hexanoyl-ACP:NADP+ oxidoreductase (rxn05360_c0), EC 1.1.1.0
   NADPH + H+ + 4-methyl-3-oxo-hexanoyl-ACP <-> NADP + 4-methyl-3-hydroxy-hexanoyl-ACP  (cytosol_0)
   Genes: (kb|g.1421.peg.2757) or (kb|g.1421.peg.2033) or (kb|g.1421.peg.1416) or (kb|g.1421.peg.3828) or (kb|g.1421.peg.1307)

153. 4-methyl-3-hydroxy-hexanoyl-ACP hydro-lyase (rxn05361_c0), EC 4.2.1.0
   4-methyl-3-hydroxy-hexanoyl-ACP -> H2O + 4-methyl-trans-hex-2-enoyl-ACP  (cytosol_0)
   Genes: unknown gene

154. 4-methyl-trans-hex-2-enoyl-ACP:NAD+ oxidoreductase (A-specific) (rxn05433_c0), EC 1.3.1.0
   NADH + H+ + 4-methyl-trans-hex-2-enoyl-ACP -> NAD + 4-methyl-hexanoyl-ACP  (cytosol_0)
   Genes: kb|g.1421.peg.521

155. 4-methyl-hexanoyl-ACP:malonyl-[acyl-carrier-protein] C-acyltransferase (decarboxylating) (rxn05363_c0), EC 2.3.1.0
   H+ + Malonyl-acyl-carrierprotein- + 4-methyl-hexanoyl-ACP -> CO2 + ACP + 6-methyl-3-oxo-octanoyl-ACP  (cytosol_0)
   Genes: (kb|g.1421.peg.3731) and (kb|g.1421.peg.3230)

156. 6-methyl-3-oxo-octanoyl-ACP:NADP+ oxidoreductase (rxn05364_c0), EC 1.1.1.0
   NADPH + H+ + 6-methyl-3-oxo-octanoyl-ACP <-> NADP + 6-methyl-3-hydroxy-octanoyl-ACP  (cytosol_0)
   Genes: (kb|g.1421.peg.2757) or (kb|g.1421.peg.2033) or (kb|g.1421.peg.1416) or (kb|g.1421.peg.3828) or (kb|g.1421.peg.1307)

157. 6-methyl-3-hydroxy-octanoyl-ACP hydro-lyase (rxn05365_c0), EC 4.2.1.0
   6-methyl-3-hydroxy-octanoyl-ACP -> H2O + 6-methyl-trans-oct-2-enoyl-ACP  (cytosol_0)
   Genes: unknown gene

158. 6-methyl-trans-oct-2-enoyl-ACP:NAD+ oxidoreductase (A-specific) (rxn05434_c0), EC 1.3.1.0
   NADH + H+ + 6-methyl-trans-oct-2-enoyl-ACP -> NAD + 6-methyl-octanoyl-ACP  (cytosol_0)
   Genes: kb|g.1421.peg.521

159. 6-methyl-octanoyl-ACP:malonyl-[acyl-carrier-protein] C-acyltransferase (decarboxylating) (rxn05367_c0), EC 2.3.1.0
   H+ + Malonyl-acyl-carrierprotein- + 6-methyl-octanoyl-ACP -> CO2 + ACP + 8-methyl-3-oxo-decanoyl-ACP  (cytosol_0)
   Genes: (kb|g.1421.peg.3731) and (kb|g.1421.peg.3230)

160. 8-methyl-3-oxo-decanoyl-ACP:NADP+ oxidoreductase (rxn05368_c0), EC 1.1.1.0
   NADPH + H+ + 8-methyl-3-oxo-decanoyl-ACP <-> NADP + 8-methyl-3-hydroxy-decanoyl-ACP  (cytosol_0)
   Genes: (kb|g.1421.peg.2757) or (kb|g.1421.peg.2033) or (kb|g.1421.peg.1416) or (kb|g.1421.peg.3828) or (kb|g.1421.peg.1307)

161. 8-methyl-3-hydroxy-decanoyl-ACP hydro-lyase (rxn05369_c0), EC 4.2.1.0
   8-methyl-3-hydroxy-decanoyl-ACP -> H2O + 8-methyl-trans-dec-2-enoyl-ACP  (cytosol_0)
   Genes: unknown gene

162. 8-methyl-trans-dec-2-enoyl-ACP:NAD+ oxidoreductase (A-specific) (rxn05435_c0), EC 1.3.1.0
   NADH + H+ + 8-methyl-trans-dec-2-enoyl-ACP -> NAD + 8-methyl-decanoyl-ACP  (cytosol_0)
   Genes: kb|g.1421.peg.521

163. 8-methyl-decanoyl-ACP:malonyl-[acyl-carrier-protein] C-acyltransferase (decarboxylating) (rxn05371_c0), EC 2.3.1.0
   H+ + Malonyl-acyl-carrierprotein- + 8-methyl-decanoyl-ACP -> CO2 + ACP + 10-methyl-3-oxo-dodecanoyl-ACP  (cytosol_0)
   Genes: (kb|g.1421.peg.3731) and (kb|g.1421.peg.3230)

164. 10-methyl-3-oxo-dodecanoyl-ACP:NADP+ oxidoreductase (rxn05372_c0), EC 1.1.1.0
   NADPH + H+ + 10-methyl-3-oxo-dodecanoyl-ACP <-> NADP + 10-methyl-3-hydroxy-dodecanoyl-ACP  (cytosol_0)
   Genes: (kb|g.1421.peg.2757) or (kb|g.1421.peg.2033) or (kb|g.1421.peg.1416) or (kb|g.1421.peg.3828) or (kb|g.1421.peg.1307)

165. 10-methyl-3-hydroxy-dodecanoyl-ACP hydro-lyase (rxn05373_c0), EC 4.2.1.0
   10-methyl-3-hydroxy-dodecanoyl-ACP -> H2O + 10-methyl-trans-dodec-2-enoyl-ACP  (cytosol_0)
   Genes: unknown gene

166. 10-methyl-trans-dodec-2-enoyl-ACP:NAD+ oxidoreductase (A-specific) (rxn05436_c0), EC 1.3.1.0
   NADH + H+ + 10-methyl-trans-dodec-2-enoyl-ACP -> NAD + 10-methyl-dodecanoyl-ACP  (cytosol_0)
   Genes: kb|g.1421.peg.521

167. 10-methyl-dodecanoyl-ACP:malonyl-[acyl-carrier-protein] C-acyltransferase (decarboxylating) (rxn05375_c0), EC 2.3.1.0
   H+ + Malonyl-acyl-carrierprotein- + 10-methyl-dodecanoyl-ACP -> CO2 + ACP + 12-methyl-3-oxo-tetra-decanoyl-ACP  (cytosol_0)
   Genes: (kb|g.1421.peg.3731) and (kb|g.1421.peg.3230)

168. 12-methyl-3-oxo-tetra-decanoyl-ACP:NADP+ oxidoreductase (rxn05376_c0), EC 1.1.1.0
   NADPH + H+ + 12-methyl-3-oxo-tetra-decanoyl-ACP <-> NADP + 12-methyl-3-hydroxy-tetra-decanoyl-ACP  (cytosol_0)
   Genes: (kb|g.1421.peg.2757) or (kb|g.1421.peg.2033) or (kb|g.1421.peg.1416) or (kb|g.1421.peg.3828) or (kb|g.1421.peg.1307)

169. 12-methyl-3-hydroxy-tetra-decanoyl-ACP hydro-lyase (rxn05377_c0), EC 4.2.1.0
   12-methyl-3-hydroxy-tetra-decanoyl-ACP -> H2O + 12-methyl-trans-tetra-dec-2-enoyl-ACP  (cytosol_0)
   Genes: unknown gene

170. 12-methyl-trans-tetra-dec-2-enoyl-ACP:NAD+ oxidoreductase (A-specific) (rxn05437_c0), EC 1.3.1.0
   NADH + H+ + 12-methyl-trans-tetra-dec-2-enoyl-ACP -> NAD + 12-methyl-tetra-decanoyl-ACP  (cytosol_0)
   Genes: kb|g.1421.peg.521

171. 12-methyl-tetra-decanoyl-ACP:malonyl-[acyl-carrier-protein] C-acyltransferase (decarboxylating) (rxn05379_c0), EC 2.3.1.0
   H+ + Malonyl-acyl-carrierprotein- + 12-methyl-tetra-decanoyl-ACP -> CO2 + ACP + 14-methyl-3-oxo-hexa-decanoyl-ACP  (cytosol_0)
   Genes: (kb|g.1421.peg.3731) and (kb|g.1421.peg.3230)

172. 14-methyl-3-oxo-hexa-decanoyl-ACP:NADP+ oxidoreductase (rxn05380_c0), EC 1.1.1.0
   NADPH + H+ + 14-methyl-3-oxo-hexa-decanoyl-ACP <-> NADP + 14-methyl-3-hydroxy-hexa-decanoyl-ACP  (cytosol_0)
   Genes: (kb|g.1421.peg.2757) or (kb|g.1421.peg.2033) or (kb|g.1421.peg.1416) or (kb|g.1421.peg.3828) or (kb|g.1421.peg.1307)

173. 14-methyl-3-hydroxy-hexa-decanoyl-ACP hydro-lyase (rxn05381_c0), EC 4.2.1.0
   14-methyl-3-hydroxy-hexa-decanoyl-ACP -> H2O + 14-methyl-trans-hexa-dec-2-enoyl-ACP  (cytosol_0)
   Genes: unknown gene

174. 14-methyl-trans-hexa-dec-2-enoyl-ACP:NAD+ oxidoreductase (A-specific) (rxn05438_c0), EC 1.3.1.0
   NADH + H+ + 14-methyl-trans-hexa-dec-2-enoyl-ACP -> NAD + 14-methyl-hexa-decanoyl-ACP  (cytosol_0)
   Genes: kb|g.1421.peg.521

175. 5-methyl-3-oxo-hexanoyl-ACP:NADP+ oxidoreductase (rxn05385_c0), EC 1.1.1.0
   NADPH + H+ + 5-methyl-3-oxo-hexanoyl-ACP <-> NADP + 5-methyl-3-hydroxy-hexanoyl-ACP  (cytosol_0)
   Genes: (kb|g.1421.peg.2757) or (kb|g.1421.peg.2033) or (kb|g.1421.peg.1416) or (kb|g.1421.peg.3828) or (kb|g.1421.peg.1307)

176. 5-methyl-3-hydroxy-hexanoyl-ACP hydro-lyase (rxn05386_c0), EC 4.2.1.0
   5-methyl-3-hydroxy-hexanoyl-ACP -> H2O + 5-methyl-trans-hex-2-enoyl-ACP  (cytosol_0)
   Genes: unknown gene

177. 5-methyl-trans-hex-2-enoyl-ACP:NAD+ oxidoreductase (A-specific) (rxn05439_c0), EC 1.3.1.0
   NADH + H+ + 5-methyl-trans-hex-2-enoyl-ACP -> NAD + 5-methyl-hexanoyl-ACP  (cytosol_0)
   Genes: kb|g.1421.peg.521

178. 5-methyl-hexanoyl-ACP:malonyl-[acyl-carrier-protein] C-acyltransferase (decarboxylating) (rxn05388_c0), EC 2.3.1.0
   H+ + Malonyl-acyl-carrierprotein- + 5-methyl-hexanoyl-ACP -> CO2 + ACP + 7-methyl-3-oxo-octanoyl-ACP  (cytosol_0)
   Genes: (kb|g.1421.peg.3731) and (kb|g.1421.peg.3230)

179. 7-methyl-3-oxo-octanoyl-ACP:NADP+ oxidoreductase (rxn05389_c0), EC 1.1.1.0
   NADPH + H+ + 7-methyl-3-oxo-octanoyl-ACP <-> NADP + 7-methyl-3-hydroxy-octanoyl-ACP  (cytosol_0)
   Genes: (kb|g.1421.peg.2757) or (kb|g.1421.peg.2033) or (kb|g.1421.peg.1416) or (kb|g.1421.peg.3828) or (kb|g.1421.peg.1307)

180. 7-methyl-3-hydroxy-octanoyl-ACP hydro-lyase (rxn05390_c0), EC 4.2.1.0
   7-methyl-3-hydroxy-octanoyl-ACP -> H2O + 7-methyl-trans-oct-2-enoyl-ACP  (cytosol_0)
   Genes: unknown gene

181. 7-methyl-trans-oct-2-enoyl-ACP:NAD+ oxidoreductase (A-specific) (rxn05440_c0), EC 1.3.1.0
   NADH + H+ + 7-methyl-trans-oct-2-enoyl-ACP -> NAD + 7-methyl-octanoyl-ACP  (cytosol_0)
   Genes: kb|g.1421.peg.521

182. 7-methyl-octanoyl-ACP:malonyl-[acyl-carrier-protein] C-acyltransferase (decarboxylating) (rxn05392_c0), EC 2.3.1.0
   H+ + Malonyl-acyl-carrierprotein- + 7-methyl-octanoyl-ACP -> CO2 + ACP + 9-methyl-3-oxo-decanoyl-ACP  (cytosol_0)
   Genes: (kb|g.1421.peg.3731) and (kb|g.1421.peg.3230)

183. 9-methyl-3-oxo-decanoyl-ACP:NADP+ oxidoreductase (rxn05393_c0), EC 1.1.1.0
   NADPH + H+ + 9-methyl-3-oxo-decanoyl-ACP <-> NADP + 9-methyl-3-hydroxy-decanoyl-ACP  (cytosol_0)
   Genes: (kb|g.1421.peg.2757) or (kb|g.1421.peg.2033) or (kb|g.1421.peg.1416) or (kb|g.1421.peg.3828) or (kb|g.1421.peg.1307)

184. 9-methyl-3-hydroxy-decanoyl-ACP hydro-lyase (rxn05394_c0), EC 4.2.1.0
   9-methyl-3-hydroxy-decanoyl-ACP -> H2O + 9-methyl-trans-dec-2-enoyl-ACP  (cytosol_0)
   Genes: unknown gene

185. 9-methyl-trans-dec-2-enoyl-ACP:NAD+ oxidoreductase (A-specific) (rxn05441_c0), EC 1.3.1.0
   NADH + H+ + 9-methyl-trans-dec-2-enoyl-ACP -> NAD + 9-methyl-decanoyl-ACP  (cytosol_0)
   Genes: kb|g.1421.peg.521

186. 9-methyl-decanoyl-ACP:malonyl-[acyl-carrier-protein] C-acyltransferase (decarboxylating) (rxn05396_c0), EC 2.3.1.0
   H+ + Malonyl-acyl-carrierprotein- + 9-methyl-decanoyl-ACP -> CO2 + ACP + 11-methyl-3-oxo-dodecanoyl-ACP  (cytosol_0)
   Genes: (kb|g.1421.peg.3731) and (kb|g.1421.peg.3230)

187. 11-methyl-3-oxo-dodecanoyl-ACP:NADP+ oxidoreductase (rxn05397_c0), EC 1.1.1.0
   NADPH + H+ + 11-methyl-3-oxo-dodecanoyl-ACP <-> NADP + 11-methyl-3-hydroxy-dodecanoyl-ACP  (cytosol_0)
   Genes: (kb|g.1421.peg.2757) or (kb|g.1421.peg.2033) or (kb|g.1421.peg.1416) or (kb|g.1421.peg.3828) or (kb|g.1421.peg.1307)

188. 11-methyl-3-hydroxy-dodecanoyl-ACP hydro-lyase (rxn05398_c0), EC 4.2.1.0
   11-methyl-3-hydroxy-dodecanoyl-ACP -> H2O + 11-methyl-trans-dodec-2-enoyl-ACP  (cytosol_0)
   Genes: unknown gene

189. 11-methyl-trans-dodec-2-enoyl-ACP:NAD+ oxidoreductase (A-specific) (rxn05442_c0), EC 1.3.1.0
   NADH + H+ + 11-methyl-trans-dodec-2-enoyl-ACP -> NAD + 11-methyl-dodecanoyl-ACP  (cytosol_0)
   Genes: kb|g.1421.peg.521

190. 11-methyl-dodecanoyl-ACP:malonyl-[acyl-carrier-protein] C-acyltransferase (decarboxylating) (rxn05400_c0), EC 2.3.1.0
   H+ + Malonyl-acyl-carrierprotein- + 11-methyl-dodecanoyl-ACP -> CO2 + ACP + 13-methyl-3-oxo-tetra-decanoyl-ACP  (cytosol_0)
   Genes: (kb|g.1421.peg.3731) and (kb|g.1421.peg.3230)

191. 13-methyl-3-oxo-tetra-decanoyl-ACP:NADP+ oxidoreductase (rxn05401_c0), EC 1.1.1.0
   NADPH + H+ + 13-methyl-3-oxo-tetra-decanoyl-ACP <-> NADP + 13-methyl-3-hydroxy-tetra-decanoyl-ACP  (cytosol_0)
   Genes: (kb|g.1421.peg.2757) or (kb|g.1421.peg.2033) or (kb|g.1421.peg.1416) or (kb|g.1421.peg.3828) or (kb|g.1421.peg.1307)

192. 13-methyl-3-hydroxy-tetra-decanoyl-ACP hydro-lyase (rxn05402_c0), EC 4.2.1.0
   13-methyl-3-hydroxy-tetra-decanoyl-ACP -> H2O + 13-methyl-trans-tetra-dec-2-enoyl-ACP  (cytosol_0)
   Genes: unknown gene

193. 13-methyl-trans-tetra-dec-2-enoyl-ACP:NAD+ oxidoreductase (A-specific) (rxn05443_c0), EC 1.3.1.0
   NADH + H+ + 13-methyl-trans-tetra-dec-2-enoyl-ACP -> NAD + 13-methyl-tetra-decanoyl-ACP  (cytosol_0)
   Genes: kb|g.1421.peg.521

194. 13-methyl-tetra-decanoyl-ACP:malonyl-[acyl-carrier-protein] C-acyltransferase (decarboxylating) (rxn05404_c0), EC 2.3.1.0
   H+ + Malonyl-acyl-carrierprotein- + 13-methyl-tetra-decanoyl-ACP -> CO2 + ACP + 15-methyl-3-oxo-hexa-decanoyl-ACP  (cytosol_0)
   Genes: (kb|g.1421.peg.3731) and (kb|g.1421.peg.3230)

195. 15-methyl-3-oxo-hexa-decanoyl-ACP:NADP+ oxidoreductase (rxn05405_c0), EC 1.1.1.0
   NADPH + H+ + 15-methyl-3-oxo-hexa-decanoyl-ACP <-> NADP + 15-methyl-3-hydroxy-hexa-decanoyl-ACP  (cytosol_0)
   Genes: (kb|g.1421.peg.2757) or (kb|g.1421.peg.2033) or (kb|g.1421.peg.1416) or (kb|g.1421.peg.3828) or (kb|g.1421.peg.1307)

196. 15-methyl-3-hydroxy-hexa-decanoyl-ACP hydro-lyase (rxn05406_c0), EC 4.2.1.0
   15-methyl-3-hydroxy-hexa-decanoyl-ACP -> H2O + 15-methyl-trans-hexa-dec-2-enoyl-ACP  (cytosol_0)
   Genes: unknown gene

197. 15-methyl-trans-hexa-dec-2-enoyl-ACP:NAD+ oxidoreductase (A-specific) (rxn05444_c0), EC 1.3.1.0
   NADH + H+ + 15-methyl-trans-hexa-dec-2-enoyl-ACP -> NAD + 15-methyl-hexa-decanoyl-ACP  (cytosol_0)
   Genes: kb|g.1421.peg.521

198. CDP-diacylglycerol synthetase (n-C18:1) (rxn08312_c0), EC 2.7.7.41
   CTP + 1,2-dioctadec-11-enoyl-sn-glycerol 3-phosphate <-> PPi + CDP-1,2-dioctadec-11-enoylglycerol  (cytosol_0)
   Genes: (kb|g.1421.peg.114) or (kb|g.1421.peg.3725)

199. Phosphatidylglycerol synthase (n-C18:1) (rxn09114_c0), EC 2.7.8.5
   Glycerol-3-phosphate + CDP-1,2-dioctadec-11-enoylglycerol <-> CMP + Phosphatidylglycerophosphate dioctadec-11-enoyl  (cytosol_0)
   Genes: kb|g.1421.peg.366

200. phosphatidylglycerol phosphate phosphatase (n-C18:1) (rxn09107_c0), EC 3.1.3.27
   H2O + Phosphatidylglycerophosphate dioctadec-11-enoyl -> Phosphate + H+ + Phosphatidylglycerol dioctadec-11-enoyl  (cytosol_0)
   Genes: (kb|g.1421.peg.1095) or (kb|g.1421.peg.1058)

201. Phosphatidylserine syntase (n-C18:1) (rxn09211_c0), EC 2.7.8.8
   L-Serine + CDP-1,2-dioctadec-11-enoylglycerol -> CMP + H+ + phosphatidylserine dioctadec-11-enoyl  (cytosol_0)
   Genes: (kb|g.1421.peg.1141) or (kb|g.1421.peg.1804)

202. Phosphatidylserine decarboxylase (n-C18:1) (rxn09203_c0), EC 4.1.1.65
   2 H+ + phosphatidylserine dioctadec-11-enoyl <-> CO2 + phosphatidylethanolamine dioctadec-11-enoyl  (cytosol_0)
   Genes: kb|g.1421.peg.1188

203. diacylglycerol kinase (n-C18:1) (rxn08300_c0), EC 2.7.1.107
   ATP + 1,2-Diacyl-sn-glycerol dioctadec-11-enoyl <-> ADP + 1,2-dioctadec-11-enoyl-sn-glycerol 3-phosphate  (cytosol_0)
   Genes: kb|g.1421.peg.1317

204. 1-octadecanoyl-sn-glycerol 3-phosphate O-acyltransferase (n-C18:0) (rxn08088_c0), EC 2.3.1.51
   Octadecanoyl-ACP + 1-octadecanoyl-sn-glycerol 3-phosphate -> ACP + 1,2-dioctadecanoyl-sn-glycerol 3-phosphate  (cytosol_0)
   Genes: (kb|g.1421.peg.3208) or (kb|g.1421.peg.3278)

205. diacylglycerol kinase (n-C18:0) (rxn08299_c0), EC 2.7.1.107
   ATP + 1,2-Diacyl-sn-glycerol dioctadecanoyl <-> ADP + 1,2-dioctadecanoyl-sn-glycerol 3-phosphate  (cytosol_0)
   Genes: kb|g.1421.peg.1317

206. Phosphatidylglycerol synthase (n-C18:0) (rxn09113_c0), EC 2.7.8.5
   Glycerol-3-phosphate + CDP-1,2-dioctadecanoylglycerol <-> CMP + Phosphatidylglycerophosphate dioctadecanoyl  (cytosol_0)
   Genes: kb|g.1421.peg.366

207. phosphatidylglycerol phosphate phosphatase (n-C18:0) (rxn09106_c0), EC 3.1.3.27
   H2O + Phosphatidylglycerophosphate dioctadecanoyl -> Phosphate + H+ + Phosphatidylglycerol dioctadecanoyl  (cytosol_0)
   Genes: (kb|g.1421.peg.1095) or (kb|g.1421.peg.1058)

208. 4-methyl-3-oxo-pentanoyl-ACP:NADP+ oxidoreductase (rxn05410_c0), EC 1.1.1.0
   NADPH + H+ + 4-methyl-3-oxo-pentanoyl-ACP <-> NADP + 4-methyl-3-hydroxy-pentanoyl-ACP  (cytosol_0)
   Genes: (kb|g.1421.peg.2757) or (kb|g.1421.peg.2033) or (kb|g.1421.peg.1416) or (kb|g.1421.peg.3828) or (kb|g.1421.peg.1307)

209. 12-methyl-3-oxo-tridecanoyl-ACP:NADP+ oxidoreductase (rxn05426_c0), EC 1.1.1.0
   NADPH + H+ + 12-methyl-3-oxo-tridecanoyl-ACP <-> NADP + 12-methyl-3-hydroxy-tridecanoyl-ACP  (cytosol_0)
   Genes: (kb|g.1421.peg.2757) or (kb|g.1421.peg.2033) or (kb|g.1421.peg.1416) or (kb|g.1421.peg.3828) or (kb|g.1421.peg.1307)

210. NCAIR synthetase and NCAIR mutase (rxn05229_c0)
   ATP + H2CO3 + AIR -> ADP + Phosphate + H+ + 5'-Phosphoribosyl-4-carboxy-5-aminoimidazole  (cytosol_0)
   Genes: (kb|g.1421.peg.2163) and (kb|g.1421.peg.2190)

211. acyl-CoA dehydrogenase (octanoyl-CoA) (rxn10011_c0)
   NADH + H+ + (2E)-Octenoyl-CoA -> NAD + Octanoyl-CoA  (cytosol_0)
   Genes: (kb|g.1421.peg.2991) or (kb|g.1421.peg.1475)

212. diacylglycerol kinase (n-C16:0) (rxn08297_c0), EC 2.7.1.107
   ATP + 1,2-Diacyl-sn-glycerol dihexadecanoyl <-> ADP + 1,2-dihexadecanoyl-sn-glycerol 3-phosphate  (cytosol_0)
   Genes: kb|g.1421.peg.1317

213. Phospholipase A2 (phosphatidate, n-C16:0) (periplasm) (rxn09147_c0), EC 3.1.1.4
   H2O + 1,2-dihexadecanoyl-sn-glycerol 3-phosphate <-> H+ + Palmitate + 1-hexadecanoyl-sn-glycerol 3-phosphate  (cytosol_0)
   Genes: kb|g.1421.peg.2382

214. Phospholipase A2 (phosphatidylglycerol, n-C16:0) (periplasm) (rxn09161_c0), EC 3.1.1.4
   H2O + Phosphatidylglycerol dihexadecanoyl <-> H+ + Palmitate + 1-Acyl-sn-glycero-3-phosphoglycerol hexadecanoyl  (cytosol_0)
   Genes: kb|g.1421.peg.2382

215. Phospholipase A1 (phosphatidylethanolamine, n-C16:0) (periplasm) (rxn09133_c0), EC 3.1.1.32
   H2O + phosphatidylethanolamine dihexadecanoyl <-> H+ + Palmitate + 2-Acyl-sn-glycero-3-phosphoethanolamine (n-C16:0)  (cytosol_0)
   Genes: kb|g.1421.peg.2382

216. Phospholipase A1 (phosphatidylglycerol, n-C16:0) (periplasm) (rxn09140_c0), EC 3.1.1.32
   H2O + Phosphatidylglycerol dihexadecanoyl <-> H+ + Palmitate + 2-Acyl-sn-glycero-3-phosphoglycerol hexadecanoyl  (cytosol_0)
   Genes: kb|g.1421.peg.2382

217. Phospholipase A2 (phosphatidylethanolamine, n-C16:0) (periplasm) (rxn09154_c0), EC 3.1.1.4
   H2O + phosphatidylethanolamine dihexadecanoyl <-> H+ + Palmitate + 1-Acyl-sn-glycero-3-phosphoethanolamine hexadecanoyl  (cytosol_0)
   Genes: kb|g.1421.peg.2382

218. Phospholipase A1 (phosphatidate, n-C16:0) (periplasm) (rxn09126_c0), EC 3.1.1.32
   H2O + 1,2-dihexadecanoyl-sn-glycerol 3-phosphate <-> H+ + Palmitate + 2-hexadecanoyl-sn-glycerol 3-phosphate  (cytosol_0)
   Genes: kb|g.1421.peg.2382

219. palmitoyl-1-acylglycerol-3-phosphate O-acyltransferase (rxn10211_c0), EC 2.3.1.51
   Palmitoyl-CoA + 1-hexadecanoyl-sn-glycerol 3-phosphate -> CoA + 1,2-dihexadecanoyl-sn-glycerol 3-phosphate  (cytosol_0)
   Genes: (kb|g.1421.peg.3208) or (kb|g.1421.peg.3278)

220. CDP-diacylglycerol synthetase (n-C16:0) (rxn08309_c0), EC 2.7.7.41
   CTP + 1,2-dihexadecanoyl-sn-glycerol 3-phosphate <-> PPi + CDP-1,2-dihexadecanoylglycerol  (cytosol_0)
   Genes: (kb|g.1421.peg.114) or (kb|g.1421.peg.3725)

221. Phosphatidylserine syntase (n-C16:0) (rxn09208_c0), EC 2.7.8.8
   L-Serine + CDP-1,2-dihexadecanoylglycerol -> CMP + H+ + phosphatidylserine dihexadecanoyl  (cytosol_0)
   Genes: (kb|g.1421.peg.1141) or (kb|g.1421.peg.1804)

222. Phosphatidylserine decarboxylase (n-C16:0) (rxn09200_c0), EC 4.1.1.65
   2 H+ + phosphatidylserine dihexadecanoyl <-> CO2 + phosphatidylethanolamine dihexadecanoyl  (cytosol_0)
   Genes: kb|g.1421.peg.1188

223. Phosphatidylglycerol synthase (n-C16:0) (rxn09111_c0), EC 2.7.8.5
   Glycerol-3-phosphate + CDP-1,2-dihexadecanoylglycerol <-> CMP + Phosphatidylglycerophosphate dihexadecanoyl  (cytosol_0)
   Genes: kb|g.1421.peg.366

224. phosphatidylglycerol phosphate phosphatase (n-C16:0) (rxn09104_c0), EC 3.1.3.27
   H2O + Phosphatidylglycerophosphate dihexadecanoyl -> Phosphate + H+ + Phosphatidylglycerol dihexadecanoyl  (cytosol_0)
   Genes: (kb|g.1421.peg.1095) or (kb|g.1421.peg.1058)

225. 1-hexadecanoyl-sn-glycerol 3-phosphate O-acyltransferase (n-C16:0) (rxn08086_c0), EC 2.3.1.51
   Palmitoyl-ACP + 1-hexadecanoyl-sn-glycerol 3-phosphate -> ACP + 1,2-dihexadecanoyl-sn-glycerol 3-phosphate  (cytosol_0)
   Genes: (kb|g.1421.peg.3208) or (kb|g.1421.peg.3278)

226. 3-Oxooctodecanoyl-ACP:malonyl-[acyl-carrier-protein] C-acyltransferase (decarboxylating) (rxn05460_c0), EC 2.3.1.0
   H+ + hexadecanoyl-acp + Malonyl-acyl-carrierprotein- -> CO2 + ACP + 3-Oxooctodecanoyl-ACP  (cytosol_0)
   Genes: (kb|g.1421.peg.3731) and (kb|g.1421.peg.3230)

227. 3-Hydroxyoctodecanoyl-ACP:NADP+ oxidoreductase (rxn05461_c0), EC 1.1.1.0
   NADPH + H+ + 3-Oxooctodecanoyl-ACP <-> NADP + 3-Hydroxyoctodecanoyl-ACP  (cytosol_0)
   Genes: (kb|g.1421.peg.2757) or (kb|g.1421.peg.2033) or (kb|g.1421.peg.1416) or (kb|g.1421.peg.3828) or (kb|g.1421.peg.1307)

228. trans-Octodec-2-enoyl-ACP hydro-lyase (rxn05462_c0), EC 4.2.1.0
   3-Hydroxyoctodecanoyl-ACP -> H2O + trans-Octodec-2-enoyl-ACP  (cytosol_0)
   Genes: unknown gene

229. trans-Octodec-2-enoyl-ACP:NAD+ oxidoreductase (A-specific) (rxn05464_c0), EC 1.3.1.0
   NADH + H+ + trans-Octodec-2-enoyl-ACP -> NAD + Octodecanoyl-ACP  (cytosol_0)
   Genes: kb|g.1421.peg.521

230. D-Glucose-6-phosphate ketol-isomerase (rxn00558_c0), EC 5.3.1.9
   D-glucose-6-phosphate <-> D-fructose-6-phosphate  (cytosol_0)
   Genes: kb|g.1421.peg.2944

231. NAD kinase (dTTP) (rxn10060_c0), EC 2.7.1.23
   NAD + TTP <-> NADP + dTDP  (cytosol_0)
   Genes: kb|g.1421.peg.2445

232. cysteine synthase (Thiosulfate) (rxn05733_c0), EC 2.5.1.47, 2.5.1.49
   H2S2O3 + O-Acetyl-L-serine + trdrd -> Acetate + Sulfite + L-Cysteine + trdox  (cytosol_0)
   Genes: kb|g.1421.peg.3322

233. myristoyl-lipoteichoic acid synthesis (n=24), linked, N-acetylglucosamine substituted (rxn10308_c0), EC 2.7.8.-
   24 UDP-N-acetylglucosamine + Myristoyllipoteichoic acid (n=24), linked, unsubstituted <-> 24 UDP + Myristoyllipoteichoic acid (n=24), linked, N-acetyl-D-glucosamine  (cytosol_0)
   Genes: kb|g.1421.peg.3333

234. FACOAL150(ISO) (rxn05249_c0), EC 6.2.1.3
   ATP + CoA + H+ + fa3 -> PPi + AMP + fa3coa  (cytosol_0)
   Genes: (kb|g.1421.peg.2398) or (kb|g.1421.peg.1154) or (kb|g.1421.peg.2229) or (kb|g.1421.peg.1234) or (kb|g.1421.peg.243) or (kb|g.1421.peg.1565) or (kb|g.1421.peg.176) or (kb|g.1421.peg.2053) or (kb|g.1421.peg.3400)

235. Undecaprenyl-diphospho-N-acetylmuramoyl-(N-acetylglucosamine)- (rxn03409_c0), EC 6.3.1.2
   ATP + NH3 + Undecaprenyl-diphospho-N-acetylmuramoyl--N-acetylglucosamine-L-ala-D-glu-meso-2-6-diaminopimeloyl-D-ala-D-ala -> ADP + Phosphate + H+ + Undecaprenyl-diphospho-N-acetylmuramoyl-(N-acetylglucosamine)-L-alanyl-D-glutaminyl-meso-2,6-diaminopimeloyl-D-alanyl-D-alanine  (cytosol_0)
   Genes: (kb|g.1421.peg.1250) or (kb|g.1421.peg.905)

236. Protein biosynthesis (rxn13782_c0)
   -> Protein biosynthesis  (cytosol_0)
   Genes: (kb|g.1421.peg.3161) and (kb|g.1421.peg.2982) and (kb|g.1421.peg.2237) and (kb|g.1421.peg.2908) and (kb|g.1421.peg.2046) and (kb|g.1421.peg.151) and (kb|g.1421.peg.1870) and (kb|g.1421.peg.2536) and (kb|g.1421.peg.2476) and (kb|g.1421.peg.2913) and unknown gene and (kb|g.1421.peg.602) and (kb|g.1421.peg.215) and (kb|g.1421.peg.1871) and (kb|g.1421.peg.900) and (kb|g.1421.peg.3772) and (kb|g.1421.peg.2181) and (kb|g.1421.peg.2249) and (kb|g.1421.peg.1117) and (kb|g.1421.peg.130) and (kb|g.1421.peg.584) and (kb|g.1421.peg.2946) and (kb|g.1421.peg.500) and (kb|g.1421.peg.3973) and (kb|g.1421.peg.2561) and (kb|g.1421.peg.1453) and (kb|g.1421.peg.2489) and (kb|g.1421.peg.1191) and (kb|g.1421.peg.684) and (kb|g.1421.peg.2458) and unknown gene and (kb|g.1421.peg.2134) and (kb|g.1421.peg.2284) and (kb|g.1421.peg.2663) and (kb|g.1421.peg.927) and unknown gene and (kb|g.1421.peg.668) and (kb|g.1421.peg.3202) and (kb|g.1421.peg.1439) and (kb|g.1421.peg.2575) and (kb|g.1421.peg.2867) and unknown gene and (kb|g.1421.peg.2352) and (kb|g.1421.peg.303) and (kb|g.1421.peg.2448) and (kb|g.1421.peg.2639) and (kb|g.1421.peg.2636) and (kb|g.1421.peg.2836) and (kb|g.1421.peg.730) and (kb|g.1421.peg.2348) and (kb|g.1421.peg.2796) and (kb|g.1421.peg.2106) and (kb|g.1421.peg.3080) and (kb|g.1421.peg.2093) and (kb|g.1421.peg.423) and (kb|g.1421.peg.1722) and (kb|g.1421.peg.1587) and (kb|g.1421.peg.698) and (kb|g.1421.peg.3739) and (kb|g.1421.peg.2565) and (kb|g.1421.peg.2467) and (kb|g.1421.peg.734) and (kb|g.1421.peg.2878) and (kb|g.1421.peg.2502) and (kb|g.1421.peg.2465) and (kb|g.1421.peg.2492) and (kb|g.1421.peg.2794) and (kb|g.1421.peg.54) and (kb|g.1421.peg.2316) and unknown gene and (kb|g.1421.peg.2582) and (kb|g.1421.peg.158) and unknown gene and (kb|g.1421.peg.745) and (kb|g.1421.peg.990) and (kb|g.1421.peg.2587) and (kb|g.1421.peg.3129)

237. anteisoheptadecanoyl-lipoteichoic acid synthesis (n=24), linked, N-acetylglucosamine substituted (rxn10311_c0), EC 2.7.8.-
   24 UDP-N-acetylglucosamine + Anteisoheptadecanoyllipoteichoic acid (n=24), linked, unsubstituted <-> 24 UDP + Anteisoheptadecanoyllipoteichoic acid (n=24), linked, N-acetyl-D-glucosamine  (cytosol_0)
   Genes: kb|g.1421.peg.3333

238. diacylglycerol kinase (n-C16:1) (rxn08298_c0), EC 2.7.1.107
   ATP + 1,2-Diacyl-sn-glycerol dihexadec-9-enoyl <-> ADP + 1,2-dihexadec-9-enoyl-sn-glycerol 3-phosphate  (cytosol_0)
   Genes: kb|g.1421.peg.1317

239. Phospholipase A2 (phosphatidate, n-C16:1) (periplasm) (rxn09148_c0), EC 3.1.1.4
   H2O + 1,2-dihexadec-9-enoyl-sn-glycerol 3-phosphate <-> H+ + hexadecenoate + 1-hexadec-9-enoyl-sn-glycerol 3-phosphate  (cytosol_0)
   Genes: kb|g.1421.peg.2382

240. Phospholipase A1 (phosphatidylethanolamine, n-C16:1) (periplasm) (rxn09134_c0), EC 3.1.1.32
   H2O + phosphatidylethanolamine dihexadec-9enoyl <-> H+ + hexadecenoate + 2-Acyl-sn-glycero-3-phosphoethanolamine hexadec-9-enoyl  (cytosol_0)
   Genes: kb|g.1421.peg.2382

241. Phospholipase A1 (phosphatidate, n-C16:1) (periplasm) (rxn09127_c0), EC 3.1.1.32
   H2O + 1,2-dihexadec-9-enoyl-sn-glycerol 3-phosphate <-> H+ + hexadecenoate + 2-hexadec-9-enoyl-sn-glycerol 3-phosphate  (cytosol_0)
   Genes: kb|g.1421.peg.2382

242. Phospholipase A1 (phosphatidylglycerol, n-C16:1) (periplasm) (rxn09141_c0), EC 3.1.1.32
   H2O + Phosphatidylglycerol dihexadec-9-enoyl <-> H+ + hexadecenoate + 2-Acyl-sn-glycero-3-phosphoglycerol hexadec-9-enoyl  (cytosol_0)
   Genes: kb|g.1421.peg.2382

243. fatty-acid--CoA ligase (hexadecenoate), peroxisomal (rxn09450_c0)
   ATP + CoA + H+ + hexadecenoate -> PPi + AMP + Hexadecenoyl-CoA  (cytosol_0)
   Genes: (kb|g.1421.peg.2398) or (kb|g.1421.peg.1154) or (kb|g.1421.peg.2229) or (kb|g.1421.peg.1234) or (kb|g.1421.peg.243) or (kb|g.1421.peg.1565) or (kb|g.1421.peg.176) or (kb|g.1421.peg.2053) or (kb|g.1421.peg.3400)

244. Phospholipase A2 (phosphatidylethanolamine, n-C16:1) (periplasm) (rxn09155_c0), EC 3.1.1.4
   H2O + phosphatidylethanolamine dihexadec-9enoyl <-> H+ + hexadecenoate + 1-Acyl-sn-glycero-3-phosphoethanolamine hexadec-9-enoyl  (cytosol_0)
   Genes: kb|g.1421.peg.2382

245. Phospholipase A2 (phosphatidylglycerol, n-C16:1) (periplasm) (rxn09162_c0), EC 3.1.1.4
   H2O + Phosphatidylglycerol dihexadec-9-enoyl <-> H+ + hexadecenoate + 1-Acyl-sn-glycero-3-phosphoglycerol hexadec-9-enoyl  (cytosol_0)
   Genes: kb|g.1421.peg.2382

246. 1-hexadec-7-enoyl-sn-glycerol 3-phosphate O-acyltransferase (n-C16:1) (rxn08087_c0), EC 2.3.1.51
   Hexadecenoyl-ACP + 1-hexadec-9-enoyl-sn-glycerol 3-phosphate -> ACP + 1,2-dihexadec-9-enoyl-sn-glycerol 3-phosphate  (cytosol_0)
   Genes: (kb|g.1421.peg.3208) or (kb|g.1421.peg.3278)